Lactobacillus acetotolerans DSM 20749 = JCM 3825 (Tjmoutinho/Lactobacillus): D-Glutamine and D-glutamate metabolism
Organism: Lactobacillus acetotolerans DSM 20749 = JCM 3825
3 reactions and 7 genes.
The model file names no subsystems; reactions are grouped by the subsystem or pathway that their identifiers have in BiGG, VMH, KEGG or MetaCyc, so a group may be only a fragment of its pathway.

1. glutamate racemase, EC 5.1.1.3
   L-Glutamate ⇌ D-Glutamate  (cytosol)
   Genes: 1423714_._3_._peg_._23 or 1423714_._3_._peg_._24 or 1423714_._3_._peg_._25

2. UDP-N-acetylmuramoyl-L-alanine:D-glutamate ligase(ADP-forming), EC 6.3.2.9
   ATP + D-Glutamate + UDP-N-acetylmuramoyl-L-alanine → ADP + Phosphate + H+ + UDP-N-acetylmuramoyl-L-alanyl-D-glutamate  (cytosol)
   Genes: 1423714_._3_._peg_._292 or 1423714_._3_._peg_._293 or 1423714_._3_._peg_._294 or 1423714_._3_._peg_._295

3. UDP-N-acetylmuramate:L-alanine ligase (ADP-forming), EC 6.3.2.8
   ATP + L-Alanine + UDP-MurNAc → ADP + Phosphate + H+ + UDP-N-acetylmuramoyl-L-alanine  (cytosol)